One subsystem of EMBL GEMs Vagococcus fluvialis bH819, a genome-scale metabolic model of Vagococcus fluvialis bH819: 3 reactions and 3 genes.
The model file names no subsystems; reactions are grouped by the subsystem or pathway that their identifiers have in BiGG, VMH, KEGG or MetaCyc, so a group may be only a fragment of its pathway.

- Dihydroneopterin → Glycolaldehyde + 2 Amino 4 hydroxy 6 hydroxymethyl 7 8 dihydropteridine in the cytosol. Dihydroneopterin aldolase, encoded by WP_086952219.1 or WP_086952220.1.
- 4-Aminobenzoate + 2 Amino 4 hydroxy 6 hydroxymethyl 7 8 dihydropteridine → Dihydropteroate + H2O in the cytosol. Dihydropteroate synthase, encoded by WP_086952531.1.
- Chorismate + Ammonium → 4-amino-4-deoxychorismate + H2O in the cytosol. PABB (EC 2.6.1.85), no gene assigned.

Genes: WP_086952219.1, WP_086952220.1, WP_086952531.1

Subsystem: Folate biosynthesis